# Cardiolipin Biosynthesis CL(i-13:0/14:0/20:0/25:0) (SMP0231409)

Organism: Homo sapiens
Category: Metabolite Pathway / Metabolic

## Reactions among these elements
1. Dihydroxyacetone phosphate + NADH => Glycerol 3-phosphate + NAD; enzyme: Glycerol-3-phosphate dehydrogenase [NAD(+)], cytoplasmic (GPD1)
2. Isotridecanoyl-CoA + Glycerol 3-phosphate => Coenzyme A + LysoPA(i-13:0/0:0); enzyme: Glycerol-3-phosphate acyltransferase (GPAM)

## Proteins
Glycerol-3-phosphate dehydrogenase [NAD(+)], cytoplasmic (GPD1, P21695); 1-Acyl-sn-glycerol-3-phosphate acyltransferase epsilon (AGPAT5, Q9NUQ2); Phosphatidate cytidylyltransferase 2 (CDS2, O95674); CDP-diacylglycerol--glycerol-3-phosphate 3-phosphatidyltransferase, mitochondrial (PGS1, Q32NB8); Phosphatidylglycerophosphatase and protein-tyrosine phosphatase 1 (PTPMT1, Q8WUK0); Cardiolipin synthase (CRLS1, Q9UJA2); Glycerol-3-phosphate acyltransferase

## Genes in the diagram
GPAM

## Metabolites
CDP-DG(20:0/25:0); Coenzyme A; Cytidine monophosphate; Cytidine triphosphate; Dihydroxyacetone phosphate; Glycerol 3-phosphate; Hydrogen Ion; Isotridecanoyl-CoA; LysoPA(i-13:0/0:0); NAD; NADH; PG(16:0/16:0); Phosphate; Pyrophosphate; Tetradecanoyl-CoA ; Water

## Summary
Cardiolipin (CL) is an important component of the inner mitochondrial membrane where it constitutes about 20% of the total lipid composition. It is essential for the optimal function of numerous enzymes that are involved in mitochondrial energy metabolism (Wikipedia). Cardiolipin biosynthesis occurs mainly in the mitochondria, but there also exists an alternative synthesis route for CDP-diacylglycerol that takes place in the endoplasmic reticulum. This second route may supplement this pathway. All membrane-localized enzymes are coloured dark green in the image. First, dihydroxyacetone phosphate (or glycerone phosphate) from glycolysis is used by the cytosolic enzyme glycerol-3-phosphate dehydrogenase [NAD(+)] to synthesize sn-glycerol 3-phosphate. Second, the mitochondrial outer membrane enzyme glycerol-3-phosphate acyltransferase esterifies an acyl-group to the sn-1 position of sn-glycerol 3-phosphate to form 1-acyl-sn-glycerol 3-phosphate (lysophosphatidic acid or LPA). Third, the enzyme 1-acyl-sn-glycerol-3-phosphate acyltransferase converts LPA into phosphatidic acid (PA or 1,2-diacyl-sn-glycerol 3-phosphate) by esterifying an acyl-group to the sn-2 position of the glycerol backbone. PA is then transferred to the inner mitochondrial membrane to continue cardiolipin synthesis. Fourth, magnesium-dependent phosphatidate cytidylyltransferase catalyzes the conversion of PA into CDP-diacylglycerol. Fifth, CDP-diacylglycerol--glycerol-3-phosphate 3-phosphatidyltransferase synthesizes phosphatidylglycerophosphate (PGP). Sixth, phosphatidylglycerophosphatase and protein-tyrosine phosphatase dephosphorylates PGP to form phosphatidylglycerol (PG). Last, cardiolipin synthase catalyzes the synthesis of cardiolipin by transferring a phosphatidyl group from a second CDP-diacylglycerol to PG. It requires a divalent metal cation cofactor.

## References
PMID 16678169, PMID 21173190, PMID 22409430, PMID 16460752, PMID 24549054, PMID 7772607, PMID 14702039, PMID 17974005